One carbon pool by folate - Escherichia coli UM146
KEGG pathway elu00670
Organism: Escherichia coli UM146 (Prokaryotes > Bacteria > Enterobacteria > Escherichia)
The steps and any description are KEGG's general ones. This genome's genes are matched to them by orthology.
Class: Metabolism > Metabolism of cofactors and vitamins

## Betaine biosynthesis, choline => betaine (module M00555, complete in this genome)
(1) Choline => Betaine aldehyde. Choline + Acceptor <=> Betaine aldehyde + Reduced acceptor (R01025, EC 1.1.99.1). Catalysed by choline dehydrogenase: UM146_15745.
(2) Betaine aldehyde => Betaine. Betaine aldehyde + NAD+ + H2O <=> Betaine + NADH + 2 H+ (R02565, EC 1.2.1.8). Catalysed by betaine-aldehyde dehydrogenase: UM146_15740. Alternatively: Betaine aldehyde + NADP+ + H2O <=> Betaine + NADPH + 2 H+ (R02566, EC 1.2.1.8). Catalysed by betaine-aldehyde dehydrogenase: UM146_15740.

## C1-unit interconversion, prokaryotes (module M00140, partly present)
(1) Tetrahydrofolate <=> 5,10-Methylenetetrahydrofolate. 5,10-Methylenetetrahydrofolate + Glycine + H2O <=> Tetrahydrofolate + L-Serine (R00945, EC 2.1.2.1). Catalysed by glycine hydroxymethyltransferase: glyA (UM146_03965).
(2) 5,10-Methylenetetrahydrofolate <=> 5,10-Methenyltetrahydrofolate. 5,10-Methylenetetrahydrofolate + NADP+ <=> 5,10-Methenyltetrahydrofolate + NADPH (R01220, EC 1.5.1.5). Catalysed by methylenetetrahydrofolate dehydrogenase (NADP+) / methenyltetrahydrofolate cyclohydrolase: UM146_14710.
(3) 5,10-Methenyltetrahydrofolate <=> 10-Formyltetrahydrofolate. 5,10-Methenyltetrahydrofolate + H2O <=> 10-Formyltetrahydrofolate + H+ (R01655, EC 3.5.4.9). Catalysed by methylenetetrahydrofolate dehydrogenase (NADP+) / methenyltetrahydrofolate cyclohydrolase: UM146_14710.
(4) 10-Formyltetrahydrofolate <=> Tetrahydrofolate. Reaction R00943. No gene is listed for this step.

## Further reactions
* L-Methionine => S-Adenosyl-L-methionine. Orthophosphate + Diphosphate + S-Adenosyl-L-methionine <=> ATP + L-Methionine + H2O (R00177, EC 2.5.1.6). Catalysed by S-adenosylmethionine synthetase: UM146_01805.
* 5-Methyltetrahydrofolate <=> Tetrahydrofolate. 5-Methyltetrahydrofolate + L-Homocysteine <=> Tetrahydrofolate + L-Methionine (R00946, EC 2.1.1.13). Catalysed by 5-methyltetrahydrofolate--homocysteine methyltransferase: metH (UM146_20155).
* Tetrahydrofolate <=> 5,10-Methylenetetrahydrofolate. [Protein]-S8-aminomethyldihydrolipoyllysine + Tetrahydrofolate <=> Dihydrolipoylprotein + 5,10-Methylenetetrahydrofolate + Ammonia (R04125, EC 2.1.2.10). Catalysed by glycine cleavage system T protein (aminomethyltransferase): gcvT (UM146_02000).
* 5,10-Methylenetetrahydrofolate <=> Dihydrofolate. dUMP + 5,10-Methylenetetrahydrofolate <=> Dihydrofolate + dTMP (R02101, EC 2.1.1.45). Catalysed by thymidylate synthase: thyA (UM146_02290).
* Dihydrofolate <=> Tetrahydrofolate. Tetrahydrofolate + NAD+ <=> Dihydrofolate + NADH + H+ (R00936, EC 1.5.1.3). Catalysed by dihydrofolate reductase: folA (UM146_23020); dihydromonapterin reductase / dihydrofolate reductase: UM146_09135.
* Dihydrofolate <=> Tetrahydrofolate. Tetrahydrofolate + NADP+ <=> Dihydrofolate + NADPH + H+ (R00939, EC 1.5.1.3). Catalysed by dihydrofolate reductase: folA; dihydromonapterin reductase / dihydrofolate reductase: UM146_09135.
* 5,10-Methylenetetrahydrofolate => 5-Methyltetrahydrofolate. 5-Methyltetrahydrofolate + NAD+ <=> 5,10-Methylenetetrahydrofolate + NADH + H+ (R07168, EC 1.5.1.54). Catalysed by methylenetetrahydrofolate reductase (NADH): metF (UM146_19965).
* 5,10-Methenyltetrahydrofolate => Folinic acid. Folinic acid <=> 5,10-Methenyltetrahydrofolate + H2O (R02300, EC 2.1.2.10). Catalysed by glycine cleavage system T protein (aminomethyltransferase): gcvT.
* Folinic acid => 5,10-Methenyltetrahydrofolate. ATP + Folinic acid + H+ <=> ADP + Orthophosphate + 5,10-Methenyltetrahydrofolate (R02301, EC 6.3.3.2). Catalysed by 5-formyltetrahydrofolate cyclo-ligase: UM146_01970.
* 5,10-Methenyltetrahydrofolate => Tetrahydrofolate. 5'-Phosphoribosylglycinamide + 5,10-Methenyltetrahydrofolate + H2O <=> 5'-Phosphoribosyl-N-formylglycinamide + Tetrahydrofolate (R04326, EC 2.1.2.2). Catalysed by phosphoribosylglycinamide formyltransferase 1: purN (UM146_04225).
* 10-Formyltetrahydrofolate => Tetrahydrofolate. 10-Formyltetrahydrofolate + H2O <=> Formate + Tetrahydrofolate (R00944, EC 3.5.1.10). Catalysed by formyltetrahydrofolate deformylase: purU (UM146_10910).
* 10-Formyltetrahydrofolate <=> Tetrahydrofolate. 10-Formyltetrahydrofolate + 5'-Phosphoribosylglycinamide <=> Tetrahydrofolate + 5'-Phosphoribosyl-N-formylglycinamide (R04325, EC 2.1.2.2). Catalysed by phosphoribosylglycinamide formyltransferase 1: purN.
* 10-Formyltetrahydrofolate <=> Tetrahydrofolate. 10-Formyltetrahydrofolate + 1-(5'-Phosphoribosyl)-5-amino-4-imidazolecarboxamide <=> Tetrahydrofolate + 1-(5'-Phosphoribosyl)-5-formamido-4-imidazolecarboxamide (R04560, EC 2.1.2.3). Catalysed by phosphoribosylaminoimidazolecarboxamide formyltransferase / IMP cyclohydrolase: purH (UM146_16630).
* Folate => Tetrahydrofolate. Tetrahydrofolate + 2 NAD+ <=> Folate + 2 NADH + 2 H+ (R00937, EC 1.5.1.3). Catalysed by dihydrofolate reductase: folA.
* Folate => Tetrahydrofolate. Tetrahydrofolate + 2 NADP+ <=> Folate + 2 NADPH + 2 H+ (R00940, EC 1.5.1.3). Catalysed by dihydrofolate reductase: folA.
* Folate <=> Dihydrofolate. Dihydrofolate + NAD+ <=> Folate + NADH + H+ (R02235, EC 1.5.1.3). Catalysed by dihydrofolate reductase: folA.
* Folate <=> Dihydrofolate. Dihydrofolate + NADP+ <=> Folate + NADPH + H+ (R02236, EC 1.5.1.3). Catalysed by dihydrofolate reductase: folA.

## Other genes on the map
* UM146_02005: glycine cleavage system protein H [K02437]
* UM146_02010: glycine dehydrogenase [K00281; EC 1.4.4.2]
* UM146_20425: putative dihydrolipoyl dehydrogenase, E3 component (lpd-like) protein [K00382; EC 1.8.1.4]
* UM146_23385: dihydrolipoamide dehydrogenase [K00382; EC 1.8.1.4]

## Compounds on the reference map, across all species
ATP; S-Adenosyl-L-methionine; S-Adenosyl-L-homocysteine; Glycine; L-Serine; L-Methionine; L-Cysteine; Tetrahydrofolate; Choline; 5,10-Methylenetetrahydrofolate; L-Homocysteine; Adenosine; Sarcosine; 10-Formyltetrahydrofolate; dTMP; dUMP; Dihydrofolate; 5-Methyltetrahydrofolate; 5,10-Methenyltetrahydrofolate; Folate; Betaine aldehyde; 5-Formiminotetrahydrofolate; Betaine; N,N-Dimethylglycine; L-Cystathionine; Folinic acid

## Modules complete in this genome
* Tetrahydrofolate biosynthesis, GTP => THF (M00126)
* Betaine biosynthesis, choline => betaine (M00555)
* Glycine cleavage system (M00621)

## Related pathways
* Glycine, serine and threonine metabolism; Cysteine and methionine metabolism; Folate biosynthesis
